Ubiquinone and other terpenoid-quinone biosynthesis in Psychromonas ingrahamii (strain 37)
Subsystem of Path2Models BMID000000141909, a genome-scale metabolic model of Psychromonas ingrahamii (strain 37). It holds 33 reactions and 33 genes.
The model assigns no subsystems; reactions are grouped by the KEGG pathway of their KEGG reaction, so a group may be only a fragment of its pathway. Arrows are two-way because the pipeline did not curate directions.

reaction | equation | compartment | EC | gene rule | PMID
4-(2-carboxyphenyl)-4-oxobutanoyl-CoA dehydratase (cyclizing) | H2O + 1,4-dihydroxy-2-naphthoyl-CoA(4-) ⇌ H(+) + 4-(2'-carboxyphenyl)-4-oxobutyryl-CoA | intracellular | 4.1.3.36 | Ping_0350 or MetaCyc_GJBJ_370_MONOMER | -
O-Succinylbenzoate:CoA ligase (AMP-forming) | diphosphate(3-) + AMP + 4-(2'-carboxyphenyl)-4-oxobutyryl-CoA ⇌ CoA + 2-succinatobenzoate + ATP | intracellular | 6.2.1.26 | Ping_0189 or MetaCyc_GJBJ_198_MONOMER or MetaCyc_GJBJ_199_MONOMER | -
(1R,6R)-6-hydroxy-2-succinylcyclohexa-2,4-diene-1-carboxylate hydrolyase (2-succinylbenzoate-forming) | 2-succinatobenzoate + H2O ⇌ (1R,6R)-2-(3-carboxylatopropanoyl)-6-hydroxycyclohexa-2,4-diene-1-carboxylate | intracellular | 4.2.1.113 | Ping_0190 or MetaCyc_GJBJ_199_MONOMER | -
2-succinyl-6-hydroxy-2,4-cyclohexadiene-1-carboxylate synthase | (1R,6R)-2-(3-carboxylatopropanoyl)-6-hydroxycyclohexa-2,4-diene-1-carboxylate + pyruvate ⇌ 2-succinyl-5-enolpyruvyl-6-hydroxy-3-cyclohexene-1-carboxylate | intracellular | 4.2.99.20 | Ping_0351 or MetaCyc_GJBJ_371_MONOMER | -
2-succinyl-5-enolpyruvyl-6-hydroxy-3-cyclohexene-1-carboxylate synthase | H(+) + 2-oxoglutarate + isochorismate(2-) ⇌ CO(2) + 2-succinyl-5-enolpyruvyl-6-hydroxy-3-cyclohexene-1-carboxylate | intracellular | 2.2.1.9 | Ping_0352 or MetaCyc_GJBJ_372_MONOMER | -
4-hydroxy-3-polyprenylbenzoate carboxy-lyase | H(+) + 4-Hydroxy-3-polyprenylbenzoate ⇌ CO(2) + 2-Polyprenylphenol | intracellular | 4.1.1.- | Ping_0827 or Ping_3188 | -
2-polyprenylphenol,NADPH:oxygen oxidoreductase (6-hydroxylating) | H2O + NADP(+) + 2-Polyprenyl-6-hydroxyphenol ⇌ H(+) + dioxygen + 2-Polyprenylphenol + NADPH | intracellular | - | Ping_0321 or Ping_2852 | -
R04987 | 3-(all-trans-octaprenyl)benzene-1,2-diol + H2O + NADP(+) ⇌ H(+) + 2-octaprenylphenol + dioxygen + NADPH | intracellular | 1.14.13.- | Ping_0321 or Ping_2852 or MetaCyc_GJBJ_341_MONOMER | -
3-octaprenyl-4-hydroxybenzoate carboxy-lyase | H(+) + 4-hydroxy-3-octaprenylbenzoate ⇌ CO(2) + 2-octaprenylphenol | intracellular | 4.1.1.- | Ping_0827 or Ping_3188 or MetaCyc_GJBJ_869_MONOMER or MetaCyc_GJBJ_3293_MONOMER | -
all-trans-polyprenyl diphosphate:1,4-dihydroxy-2-naphthoate polyprenyltransferase | 1,4-dihydroxy-2-naphthoate + all-trans-Octaprenyl diphosphate ⇌ diphosphate(3-) + CO(2) + 2-Demethylmenaquinone | intracellular | 2.5.1.74 | Ping_0356 | -
S-adenosyl-L-methione:demethylmenaquinone methyltransferase | H(+) + S-adenosyl-L-homocysteine + Menaquinone ⇌ S-adenosyl-L-methionine + 2-Demethylmenaquinone | intracellular | 2.1.1.163 | Ping_0323 | -
S-adenosyl-L-methionine:3-polyprenylcatechol 1-O-methyltransferase | H(+) + S-adenosyl-L-homocysteine + 2-Polyprenyl-6-methoxyphenol ⇌ S-adenosyl-L-methionine + 2-Polyprenyl-6-hydroxyphenol | intracellular | 2.1.1.222 | Ping_1113 or Ping_2534 | -
S-adenosyl-L-methionine:3-(all-trans-octaprenyl)benzene-1,2-diol 2-O-methyltransferase | H(+) + 2-methoxy-6-(all-trans-octaprenyl)phenol + S-adenosyl-L-homocysteine ⇌ S-adenosyl-L-methionine + 3-(all-trans-octaprenyl)benzene-1,2-diol | intracellular | 2.1.1.222, 2.1.1.64 | Ping_1113 or Ping_2534 or MetaCyc_GJBJ_1177_MONOMER | -
R08781 | S-adenosyl-L-homocysteine + Ubiquinone ⇌ S-adenosyl-L-methionine + 2-Polyprenyl-3-methyl-5-hydroxy-6-methoxy-1,4-benzoquinone | intracellular | 2.1.1.114, 2.1.1.64 | Ping_1113 or Ping_2534 | -
R08775 | H2O + NADP(+) + 2-Polyprenyl-3-methyl-5-hydroxy-6-methoxy-1,4-benzoquinone ⇌ H(+) + dioxygen + NADPH + 2-Polyprenyl-3-methyl-6-methoxy-1,4-benzoquinone | intracellular | 1.14.13.- | Ping_0536 | -
R08774 | S-adenosyl-L-homocysteine + 2-Polyprenyl-3-methyl-6-methoxy-1,4-benzoquinone ⇌ S-adenosyl-L-methionine + 2-Polyprenyl-6-methoxy-1,4-benzoquinone | intracellular | 2.1.1.201 | Ping_0323 | -
R08773 | H2O + 2-Polyprenyl-6-methoxy-1,4-benzoquinone ⇌ dioxygen + 2-Polyprenyl-6-methoxyphenol | intracellular | 1.14.13.- | Ping_0607 | -
R04989 | 2-methoxy-6-(all-trans-octaprenyl)phenol + dioxygen + NADPH ⇌ 6-methoxy-2-octaprenyl-1,4-benzoquinone + H2O + NADP(+) | intracellular | 1.14.13.- | Ping_0607 | -
methyltransferase | H(+) + S-adenosyl-L-homocysteine + 2-Octaprenyl-3-methyl-6-methoxy-1,4-benzoquinone ⇌ S-adenosyl-L-methionine + 6-methoxy-2-octaprenyl-1,4-benzoquinone | intracellular | 2.1.1.163, 2.1.1.201 | Ping_0323 | -
R05614 | H(+) + S-adenosyl-L-homocysteine + Ubiquinone-8 ⇌ S-adenosyl-L-methionine + 5-hydroxy-6-methoxy-3-methyl-2-octaprenyl-1,4-benzoquinone | intracellular | 2.1.1.64 | Ping_1113 or Ping_2534 | -
2-Octaprenyl-3-methyl-6-methoxy-1,4-benzoquinone ,NADPH2:oxygen oxidoreductase | H2O + NADP(+) + 5-hydroxy-6-methoxy-3-methyl-2-octaprenyl-1,4-benzoquinone ⇌ H(+) + dioxygen + NADPH + 2-Octaprenyl-3-methyl-6-methoxy-1,4-benzoquinone | intracellular | 1.14.13.- | Ping_0536 | -
4-Hydroxyphenylpyruvate:oxygen oxidoreductase (hydroxylating,decarboxylating) | CO(2) + homogentisate ⇌ 3-(4-hydroxyphenyl)pyruvate + dioxygen | intracellular | 1.13.11.27 | - | -
L-tyrosine:2-oxoglutarate aminotransferase | 2-oxoglutarate + L-tyrosine zwitterion ⇌ 3-(4-hydroxyphenyl)pyruvate + L-glutamate | intracellular | 2.6.1.1, 2.6.1.5, 2.6.1.57, 2.6.1.9 | Ping_1116 or Ping_1655 or Ping_1976 | -
R06859 | H(+) + Phylloquinone + S-adenosyl-L-homocysteine ⇌ S-adenosyl-L-methionine + demethylphylloquinone | intracellular | 2.1.1.163 | Ping_0323 | -
R06858 | 1,4-dihydroxy-2-naphthoate + Phytyl diphosphate ⇌ diphosphate(3-) + CO(2) + demethylphylloquinone | intracellular | 2.5.1.- | Ping_0356 | -
Polyisopentenylpyrolinate:4-hydroxybenzoate nonaprenyltransferase | H(+) + diphosphate(3-) + 4-Hydroxy-3-polyprenylbenzoate ⇌ 4-hydroxybenzoate + all-trans-Polyprenyl diphosphate | intracellular | 2.5.1.-, 2.5.1.39 | Ping_3469 | -
chorismate pyruvate-lyase (4-hydroxybenzoate-forming) | 4-hydroxybenzoate + pyruvate ⇌ chorismate(2-) | intracellular | 4.1.3.40 | Ping_3468 or MetaCyc_GJBJ_3590_MONOMER | -
chorismate hydroxymutase | chorismate(2-) ⇌ isochorismate(2-) | intracellular | 5.4.4.2, 5.4.99.6 | Ping_0355 or MetaCyc_GJBJ_375_MONOMER | -
all-trans-octaprenyl-diphosphate:4-hydroxybenzoate 3-octaprenyltransferase | 4-hydroxybenzoate + all-trans-Octaprenyl diphosphate ⇌ diphosphate(3-) + 4-hydroxy-3-octaprenylbenzoate | intracellular | 2.5.1.-, 2.5.1.39 | Ping_3469 | -
solanesyl-diphosphate:4-hydroxybenzoate nonaprenyltransferase | H(+) + diphosphate(3-) + nonaprenyl-4-hydroxybenzoate ⇌ 4-hydroxybenzoate + Solanesyl diphosphate | intracellular | 2.5.1.39 | - | -
R05616 | all-trans-Hexaprenyl diphosphate + 4-hydroxybenzoate ⇌ diphosphate(3-) + 3-hexaprenyl-4-hydroxybenzoate | intracellular | 2.5.1.-, 2.5.1.39 | - | -
4-Hydroxybenzoyl-CoA hydrolase | H2O + 4-hydroxybenzoyl-CoA(4-) ⇌ H(+) + CoA + 4-hydroxybenzoate | intracellular | 3.1.2.23 | MetaCyc_GJBJ_758_MONOMER | -
1,4-dihydroxy-2-naphthoyl-CoA hydrolase | H2O + 1,4-dihydroxy-2-naphthoyl-CoA(4-) ⇌ H(+) + CoA + 1,4-dihydroxy-2-naphthoate | intracellular | 3.1.2.28 | MetaCyc_GJBJ_758_MONOMER | -

Genes: Ping_0351, MetaCyc_GJBJ_371_MONOMER, Ping_0350, MetaCyc_GJBJ_370_MONOMER, Ping_0189, MetaCyc_GJBJ_198_MONOMER, MetaCyc_GJBJ_199_MONOMER, Ping_0190, Ping_0352, MetaCyc_GJBJ_372_MONOMER, Ping_1113, Ping_2534, MetaCyc_GJBJ_1177_MONOMER, Ping_0321, Ping_2852, MetaCyc_GJBJ_341_MONOMER, Ping_0827, Ping_3188, MetaCyc_GJBJ_869_MONOMER, MetaCyc_GJBJ_3293_MONOMER, Ping_3468, MetaCyc_GJBJ_3590_MONOMER, Ping_0355, MetaCyc_GJBJ_375_MONOMER, Ping_3469, Ping_0323, Ping_0356, Ping_0607, Ping_0536, Ping_1116, Ping_1655, Ping_1976, MetaCyc_GJBJ_758_MONOMER